Peptide metabolism in Staphylococcus aureus subsp aureus 21334
Subsystem of AGORA2 Staphylococcus aureus subsp aureus 21334, a genome-scale metabolic model of Staphylococcus aureus subsp aureus 21334, version 2.01. It holds 18 reactions and 3 genes.

reaction | equation | compartment | EC | gene rule | PMID
Hydrolysis of L-alanyl-L-aspartate | L-alanyl-L-aspartate + Water <-> L-alanine + L-aspartate | cytosol | 3.4.11.23 | SA21334_RS10880 or SA21334_RS06575 or SA21334_RS10135 | -
Hydrolysis of L-alanyl-L-glutamine | L-alanyl-L-glutamine + Water <-> L-alanine + L-glutamine | cytosol | 3.4.11.23 | SA21334_RS10880 or SA21334_RS06575 or SA21334_RS10135 | -
Hydrolysis of L-alanyl-L-glutamate | L-alanyl-L-glutamate + Water <-> L-alanine + L-glutamate | cytosol | 3.4.11.23 | SA21334_RS10880 or SA21334_RS06575 or SA21334_RS10135 | -
Hydrolysis of L-alanylglycine | L-alanylglycine + Water <-> L-alanine + Glycine | cytosol | 3.4.11.23 | SA21334_RS10880 or SA21334_RS06575 or SA21334_RS10135 | -
Hydrolysis of L-alanyl-L-histidine | L-alanyl-L-histidine + Water <-> L-alanine + L-histidine | cytosol | 3.4.11.23 | SA21334_RS10880 or SA21334_RS06575 or SA21334_RS10135 | -
Hydrolysis of L-alanyl-L-leucine | L-alanyl-L-leucine + Water <-> L-alanine + L-leucine | cytosol | 3.4.11.23 | SA21334_RS10880 or SA21334_RS06575 or SA21334_RS10135 | -
Hydrolysis of L-alanyl-L-threonine | L-alanyl-L-threonine + Water <-> L-alanine + L-threonine | cytosol | 3.4.11.23 | SA21334_RS10880 or SA21334_RS06575 or SA21334_RS10135 | -
Hydrolysis of L-methionyl-L-alanine | Water + L-methionyl-L-alanine <-> L-alanine + L-methionine | cytosol | 3.4.11.23 | SA21334_RS10880 or SA21334_RS06575 or SA21334_RS10135 | -
Hydrolysis of Glycyl-L-methionine | Glycyl-L-methionine + Water <-> Glycine + L-methionine | cytosol | 3.4.11.23 | SA21334_RS10880 or SA21334_RS06575 or SA21334_RS10135 | -
Hydrolysis of Glycyl-L-asparagine | Glycyl-L-asparagine + Water <-> L-asparagine + Glycine | cytosol | 3.4.11.23 | SA21334_RS10880 or SA21334_RS06575 or SA21334_RS10135 | -
Hydrolysis of Glycyl-L-aspartate | Glycyl-L-aspartate + Water <-> L-aspartate + Glycine | cytosol | 3.4.11.23 | SA21334_RS10880 or SA21334_RS06575 or SA21334_RS10135 | -
Hydrolysis of Glycyl-L-glutamine | Glycyl-L-glutamine + Water <-> L-glutamine + Glycine | cytosol | 3.4.11.23 | SA21334_RS10880 or SA21334_RS06575 or SA21334_RS10135 | -
Hydrolysis of Glycyl-L-glutamate | Glycyl-L-glutamate + Water <-> L-glutamate + Glycine | cytosol | 3.4.11.23 | SA21334_RS10880 or SA21334_RS06575 or SA21334_RS10135 | -
Hydrolysis of Glycylleucine | Glycylleucine + Water <-> Glycine + L-leucine | cytosol | 3.4.11.2 | SA21334_RS10880 or SA21334_RS06575 or SA21334_RS10135 | -
Hydrolysis of Glycylphenylalanine | Glycylphenylalanine + Water <-> Glycine + L-phenylalanine | cytosol | 3.4.11.2 | SA21334_RS10880 or SA21334_RS06575 or SA21334_RS10135 | -
Hydrolysis of Prolylglycine | Glycylproline + Water <-> Glycine + L-proline | cytosol | 3.4.13.18 | SA21334_RS10880 or SA21334_RS06575 or SA21334_RS10135 | -
Hydrolysis of Glycyl-L-tyrosine | Glycyl-L-tyrosine + Water <-> Glycine + L-tyrosine | cytosol | 3.4.11.23 | SA21334_RS10880 or SA21334_RS06575 or SA21334_RS10135 | -
Gly-Cys aminopeptidase | Gly-Cys + Water -> L-cysteine + Glycine | cytosol | - | SA21334_RS10880 or SA21334_RS06575 or SA21334_RS10135 | -